Cardiolipin Biosynthesis CL(i-13:0/a-13:0/i-12:0/i-18:0)[rac] (SMP0408731)

Organism: Mus musculus
Category: Metabolite Pathway / Metabolic

Summary:
Cardiolipin (CL) is an important component of the inner mitochondrial membrane where it constitutes about 20% of the total lipid composition. It is essential for the optimal function of numerous enzymes that are involved in mitochondrial energy metabolism (Wikipedia). Cardiolipin biosynthesis occurs mainly in the mitochondria, but there also exists an alternative synthesis route for CDP-diacylglycerol that takes place in the endoplasmic reticulum. This second route may supplement this pathway. All membrane-localized enzymes are coloured dark green in the image. First, dihydroxyacetone phosphate (or glycerone phosphate) from glycolysis is used by the cytosolic enzyme glycerol-3-phosphate dehydrogenase [NAD(+)] to synthesize sn-glycerol 3-phosphate. Second, the mitochondrial outer membrane enzyme glycerol-3-phosphate acyltransferase esterifies an acyl-group to the sn-1 position of sn-glycerol 3-phosphate to form 1-acyl-sn-glycerol 3-phosphate (lysophosphatidic acid or LPA). Third, the enzyme 1-acyl-sn-glycerol-3-phosphate acyltransferase converts LPA into phosphatidic acid (PA or 1,2-diacyl-sn-glycerol 3-phosphate) by esterifying an acyl-group to the sn-2 position of the glycerol backbone. PA is then transferred to the inner mitochondrial membrane to continue cardiolipin synthesis. Fourth, magnesium-dependent phosphatidate cytidylyltransferase catalyzes the conversion of PA into CDP-diacylglycerol. Fifth, CDP-diacylglycerol--glycerol-3-phosphate 3-phosphatidyltransferase synthesizes phosphatidylglycerophosphate (PGP). Sixth, phosphatidylglycerophosphatase and protein-tyrosine phosphatase dephosphorylates PGP to form phosphatidylglycerol (PG). Last, cardiolipin synthase catalyzes the synthesis of cardiolipin by transferring a phosphatidyl group from a second CDP-diacylglycerol to PG. It requires a divalent metal cation cofactor.

References:
PMID 3027100, PMID 3755721, PMID 3015943, PMID 1721057, PMID 16682971, PMID 16141072